Pathway: Oxidative phosphorylation - Mycoplasmopsis synoviae ATCC 25204
KEGG pathway mso00190
Organism: Mycoplasmopsis synoviae ATCC 25204 (Prokaryotes > Bacteria > Mycoplasmatota > Mycoplasmopsis)
The steps and any description are KEGG's general ones. This genome's genes are matched to them by orthology.
Only part of this genome's gene assignments is listed here.
Class: Metabolism > Energy metabolism

Genes:
* VY93_00795: inorganic pyrophosphatase [K01507; EC 3.6.1.1]
* VY93_02215: ATP synthase F0F1 subunit A [K02108]
* VY93_02205: ATP synthase subunit B [K02109]
* VY93_02210: ATP synthase subunit C [K02110]
* VY93_00855: ATP F0F1 synthase subunit alpha [K02111; EC 7.1.2.2, 7.2.2.1]
* VY93_02195: ATP F0F1 synthase subunit alpha [K02111; EC 7.1.2.2, 7.2.2.1]
* VY93_02520: ATP F0F1 synthase subunit alpha [K02111; EC 7.1.2.2, 7.2.2.1]
* VY93_00860: ATP synthase F0F1 subunit beta [K02112; EC 7.1.2.2, 7.2.2.1]
* VY93_02185: ATP F0F1 synthase subunit beta [K02112; EC 7.1.2.2, 7.2.2.1]
* VY93_02515: ATP synthase F0F1 subunit beta [K02112; EC 7.1.2.2, 7.2.2.1]

Modules complete in this genome:
* F-type ATPase, prokaryotes and chloroplasts (M00157)
